# De Novo Triacylglycerol Biosynthesis TG(i-21:0/i-16:0/22:0) (SMP0041357, PW042261)

Organism: Homo sapiens
Category: Metabolite Pathway / Metabolic

## Summary
A triglyceride (TG, triacylglycerol, TAG, or triacylglyceride) is an ester derived from glycerol and three fatty acids. Triglycerides are the main constituents of body fat in humans and other animals, as well as vegetable fat. They are also present in the blood to enable the bidirectional transference of adipose fat and blood glucose from the liver, and are a major component of human skin oils. (Wikipedia) De novo biosynthesis of triglycerides is also known as the phosphatidic acid pathway, and it is mainly associated with the liver and adipose tissue. All membrane-localized enzymes are coloured dark green in the image. First, dihydroxyacetone phosphate (or glycerone phosphate) from glycolysis is used by the cytosolic enzyme glycerol-3-phosphate dehydrogenase [NAD(+)] to synthesize sn-glycerol 3-phosphate. Second, the mitochondrial outer membrane enzyme glycerol-3-phosphate acyltransferase esterifies an acyl-group to the sn-1 position of sn-glycerol 3-phosphate to form 1-acyl-sn-glycerol 3-phosphate (lysophosphatidic acid or LPA). The next three steps are localized to the endoplasmic reticulum membrane. The enzyme 1-acyl-sn-glycerol-3-phosphate acyltransferase converts LPA into phosphatidic acid (1,2-diacyl-sn-glycerol 3-phosphate) by esterifying an acyl-group to the sn-2 position of the glycerol backbone. Next, magnesium-dependent phosphatidate phosphatase catalyzes the conversion of phosphatidic acid into diacylglycerol. Last, the enzyme diacylglycerol O-acyltransferase synthesizes triacylglycerol from diacylglycerol and a fatty acyl-CoA.

## Steps
1. NADH + Dihydroxyacetone phosphate + Hydrogen Ion => NAD + Glycerol 3-phosphate; catalyst: Glycerol-3-phosphate dehydrogenase [NAD(+)], cytoplasmic (GPD1)
2. Isoheneicosanoyl-CoA + Glycerol 3-phosphate => Coenzyme A + LPA(i-21:0/0:0); catalyst: Glycerol-3-phosphate acyltransferase 1, mitochondrial (GPAM)
3. Isohexadecanoyl-CoA + LPA(i-21:0/0:0) => Coenzyme A + PA(i-21:0/i-16:0); catalyst: 1-acyl-sn-glycerol-3-phosphate acyltransferase alpha (AGPAT1)
4. PA(i-21:0/i-16:0) + Water => DG(i-21:0/i-16:0/0:0) + Phosphate; catalyst: Phosphatidate phosphatase LPIN1 (LPIN1)
5. DG(i-21:0/i-16:0/0:0) + Docosanoyl-CoA => Coenzyme A + TG(i-21:0/i-16:0/22:0); catalyst: Diacylglycerol O-acyltransferase 1 (DGAT1)

## Linked pathways
Glycolysis via Dihydroxyacetone phosphate

## Proteins
Glycerol-3-phosphate acyltransferase 1, mitochondrial (GPAM, Q9HCL2); Glycerol-3-phosphate dehydrogenase [NAD(+)], cytoplasmic (GPD1, P21695); 1-acyl-sn-glycerol-3-phosphate acyltransferase alpha (AGPAT1, Q99943); Diacylglycerol O-acyltransferase 1 (DGAT1, O75907); Phosphatidate phosphatase LPIN1 (LPIN1, Q14693)

## Metabolites
Coenzyme A; DG(i-21:0/i-16:0/0:0); Dihydroxyacetone phosphate; Docosanoyl-CoA; Glycerol 3-phosphate; Hydrogen Ion; Isoheneicosanoyl-CoA; Isohexadecanoyl-CoA; LPA(i-21:0/0:0); NAD; NADH; PA(i-21:0/i-16:0); Phosphate; TG(i-21:0/i-16:0/22:0); Water

## References
PMID 18238778, PMID 21873652, PMID 16214399, PMID 8944226, PMID 24549054, PMID 7772607, PMID 14702039, PMID 17974005